Pyruvate metabolism - Gemella sp. ND 6198
KEGG pathway geq00620
Organism: Gemella sp. ND 6198 (Prokaryotes > Bacteria > Bacilli > Gemella)
Derived from the reference map by orthology, which does not show that the pathway is active here.
Class: Metabolism > Carbohydrate metabolism

Pyruvate oxidation, pyruvate => acetyl-CoA (module M00307, complete in this genome):
Step 1: Pyruvate + Thiamin diphosphate => 2-(alpha-Hydroxyethyl)thiamine diphosphate. Pyruvate + Thiamin diphosphate <=> 2-(alpha-Hydroxyethyl)thiamine diphosphate + CO2 (R00014, EC 1.2.4.1). Catalysed by pyruvate dehydrogenase E1 component subunit alpha: CG018_01250, pdhA (CG018_06920); pyruvate dehydrogenase E1 component subunit beta: CG018_01245, CG018_06925.
Step 2: 2-(alpha-Hydroxyethyl)thiamine diphosphate + Enzyme N6-(lipoyl)lysine <=> [Dihydrolipoyllysine-residue acetyltransferase] S-acetyldihydrolipoyllysine + Thiamin diphosphate (R03270, EC 1.2.4.1). Catalysed by pyruvate dehydrogenase E1 component subunit alpha: CG018_01250, pdhA; pyruvate dehydrogenase E1 component subunit beta: CG018_01245, CG018_06925.
Step 3: [Dihydrolipoyllysine-residue acetyltransferase] S-acetyldihydrolipoyllysine <=> Acetyl-CoA + Enzyme N6-(dihydrolipoyl)lysine. Acetyl-CoA + Enzyme N6-(dihydrolipoyl)lysine <=> CoA + [Dihydrolipoyllysine-residue acetyltransferase] S-acetyldihydrolipoyllysine (R02569, EC 2.3.1.12). Catalysed by pyruvate dehydrogenase E2 component (dihydrolipoyllysine-residue acetyltransferase): CG018_01240, CG018_06930.
Alternative to steps 1-3: Pyruvate => Acetyl-CoA. Pyruvate + CoA + NAD+ <=> Acetyl-CoA + CO2 + NADH + H+ (R00209, EC 1.2.1.104). Catalysed by pyruvate dehydrogenase E1 component subunit alpha: CG018_01250, pdhA; pyruvate dehydrogenase E1 component subunit beta: CG018_01245, CG018_06925; dihydrolipoyl dehydrogenase: lpdA (CG018_01235), lpdA (CG018_06935); pyruvate dehydrogenase E2 component (dihydrolipoyllysine-residue acetyltransferase): CG018_01240, CG018_06930. Alternatively: 2 Reduced ferredoxin + Acetyl-CoA + CO2 + 2 H+ <=> 2 Oxidized ferredoxin + Pyruvate + CoA (R01196, EC 1.2.7.11). Catalysed by 2-oxoglutarate/2-oxoacid ferredoxin oxidoreductase subunit alpha: CG018_08185; 2-oxoglutarate/2-oxoacid ferredoxin oxidoreductase subunit beta: CG018_08180.
Step 4: Enzyme N6-(dihydrolipoyl)lysine <=> Enzyme N6-(lipoyl)lysine. Enzyme N6-(dihydrolipoyl)lysine + NAD+ <=> Enzyme N6-(lipoyl)lysine + NADH + H+ (R07618, EC 1.8.1.4). Catalysed by dihydrolipoyl dehydrogenase: lpdA.

Phosphate acetyltransferase-acetate kinase pathway, acetyl-CoA => acetate (module M00579, complete in this genome):
Step 1: Acetyl-CoA <=> Acetyl phosphate. Acetyl-CoA + Orthophosphate <=> CoA + Acetyl phosphate (R00230, EC 2.3.1.8). Catalysed by phosphate acetyltransferase: pta (CG018_01580).
Step 2: Acetyl phosphate <=> Acetate. ATP + Acetate <=> ADP + Acetyl phosphate (R00315, EC 2.7.2.1). Catalysed by acetate kinase: CG018_07015.

C4-dicarboxylic acid cycle, NADP - malic enzyme type (module M00172, partly present):
Step 1: Phosphoenolpyruvate => Oxaloacetate. Orthophosphate + Oxaloacetate <=> H2O + Phosphoenolpyruvate + CO2 (R00345, EC 4.1.1.31). Catalysed by phosphoenolpyruvate carboxylase: CG018_07085.
Step 2: Oxaloacetate <=> (S)-Malate. Reaction R00343. No gene is listed for this step.
Step 3: (S)-Malate <=> Pyruvate + CO2. Reaction R00216. No gene is listed for this step.
Step 4: Pyruvate <=> Phosphoenolpyruvate. ATP + Pyruvate + Orthophosphate <=> AMP + Phosphoenolpyruvate + Diphosphate (R00206, EC 2.7.9.1). Catalysed by pyruvate, orthophosphate dikinase: CG018_00240.

Further reactions:
Phosphoenolpyruvate => Pyruvate. ATP + Pyruvate <=> ADP + Phosphoenolpyruvate (R00200, EC 2.7.1.40). Catalysed by pyruvate kinase: pyk (CG018_03360), CG018_00730.
Acetyl-CoA + Formate <=> Pyruvate. Acetyl-CoA + Formate <=> CoA + Pyruvate (R00212, EC 2.3.1.54). Catalysed by formate C-acetyltransferase: pflB (CG018_00835).
Acetyl-CoA => Acetoacetyl-CoA. 2 Acetyl-CoA <=> CoA + Acetoacetyl-CoA (R00238, EC 2.3.1.9). Catalysed by acetyl-CoA C-acetyltransferase: CG018_01930.
(R)-Lactate <=> Pyruvate. (R)-Lactate + NAD+ <=> Pyruvate + NADH + H+ (R00704, EC 1.1.1.28). Catalysed by D-lactate dehydrogenase: CG018_01510.
Phosphoenolpyruvate => Pyruvate. Nucleoside triphosphate + Pyruvate <=> NDP + Phosphoenolpyruvate (R02320, EC 2.7.1.40). Catalysed by pyruvate kinase: pyk, CG018_00730.
(S)-Lactate <=> Pyruvate. (S)-Lactate + NAD+ <=> Pyruvate + NADH + H+ (R00703, EC 1.1.1.27). Catalysed by L-lactate dehydrogenase: CG018_02480.
Acetaldehyde <=> Acetyl-CoA. Acetaldehyde + CoA + NAD+ <=> Acetyl-CoA + NADH + H+ (R00228, EC 1.2.1.10). Catalysed by acetaldehyde dehydrogenase / alcohol dehydrogenase: CG018_03070, CG018_03105.
Acetaldehyde <=> Acetate. Acetaldehyde + NAD+ + H2O <=> Acetate + NADH + H+ (R00710, EC 1.2.1.3). Catalysed by aldehyde dehydrogenase (NAD+): CG018_07065.
Ethanol <=> Acetaldehyde. Ethanol + NAD+ <=> Acetaldehyde + NADH + H+ (R00754, EC 1.1.1.1). Catalysed by acetaldehyde dehydrogenase / alcohol dehydrogenase: CG018_03070, CG018_03105.
(R)-S-Lactoylglutathione => (R)-Lactate. (R)-S-Lactoylglutathione + H2O <=> Glutathione + (R)-Lactate (R01736, EC 3.1.2.6). Catalysed by hydroxyacylglutathione hydrolase: CG018_04335, CG018_00535, CG018_00540.
Methylglyoxal => Pyruvate. Methylglyoxal + NAD+ + H2O <=> Pyruvate + NADH + H+ (R00203, EC 1.2.1.22). Catalysed by lactaldehyde dehydrogenase / glycolaldehyde dehydrogenase: CG018_03550.
(S)-Lactaldehyde => (S)-Lactate. (S)-Lactaldehyde + NAD+ + H2O <=> (S)-Lactate + NADH + H+ (R01446, EC 1.2.1.22). Catalysed by lactaldehyde dehydrogenase / glycolaldehyde dehydrogenase: CG018_03550.
(R)-S-Lactoylglutathione <=> Methylglyoxal. (R)-S-Lactoylglutathione <=> Glutathione + Methylglyoxal (R02530, EC 4.4.1.5). Catalysed by lactoylglutathione lyase: CG018_06255.

Compounds on the reference map, across all species:
Pyruvate; Acetyl-CoA; Acetate; Oxaloacetate; Succinate; Formate; Thiamin diphosphate; Phosphoenolpyruvate; Malonyl-CoA; Acetaldehyde; Fumarate; (S)-Malate; (S)-Lactate; Acetyl phosphate; (R)-Lactate; Acetoacetyl-CoA; (S)-Lactaldehyde; Ethanol; Methylglyoxal; (R)-Lactaldehyde; (R)-2-Hydroxybutane-1,2,4-tricarboxylate; (R)-2-Ethylmalate; alpha-Isopropylmalate; Acetylenedicarboxylate; (R)-S-Lactoylglutathione; 2-Hydroxyethylenedicarboxylate; 2-(alpha-Hydroxyethyl)thiamine diphosphate; Acetyl adenylate; 2-Propylmalate; Enzyme N6-(lipoyl)lysine; Enzyme N6-(dihydrolipoyl)lysine; [Dihydrolipoyllysine-residue acetyltransferase] S-acetyldihydrolipoyllysine

Modules complete in this genome:
Phosphate acetyltransferase-acetate kinase pathway, acetyl-CoA => acetate (M00579)
Pyruvate oxidation, pyruvate => acetyl-CoA (M00307)

Related pathways:
Glycolysis / Gluconeogenesis; Citrate cycle (TCA cycle); Alanine, aspartate and glutamate metabolism; Glycine, serine and threonine metabolism; Valine, leucine and isoleucine biosynthesis; Lysine biosynthesis; Glyoxylate and dicarboxylate metabolism; Propanoate metabolism; Butanoate metabolism; Nicotinate and nicotinamide metabolism
